One subsystem of AGORA2 Escherichia coli DEC9D, a genome-scale metabolic model of Escherichia coli DEC9D, version 2.01: 23 reactions and 21 genes.

reaction | equation | compartment | EC | gene rule | PMID
Carbamoyl-Phosphate Synthase (Glutamine-Hydrolysing) | 2 ATP + L-glutamine + H2O + Bicarbonate → 2 ADP + Carbamoyl phosphate + L-glutamate + 2 H+ + phosphate | cytosol | 6.3.5.5 | 868178.3.5536_4.peg or 868178.3.5537_1.peg | -
aspartate carbamoyltransferase | L-aspartate + Carbamoyl phosphate → N-Carbamoyl-L-aspartate + H+ + phosphate | cytosol | 2.1.3.2 | 868178.3.5337_5.peg | -
Dihydroorotase | (S)-dihydroorotate + H2O ⇌ N-Carbamoyl-L-aspartate + H+ | cytosol | 3.5.2.3 | 868178.3.1393_6.peg | -
CTP Synthase (Glutamine) | ATP + L-glutamine + H2O + UTP → ADP + CTP + L-glutamate + 2 H+ + phosphate | cytosol | 6.3.4.2 | 868178.3.3500_19.peg | -
dihydoorotic acid dehydrogenase (quinone8) | (S)-dihydroorotate + Ubiquinone-8 → Orotate + Ubiquinol-8 | cytosol | 1.3.5.2 | 868178.3.1279_12.peg | -
Orotidine-5-phosphate pyrophosphate phosphoribosyltransferase | Orotate + 5-Phospho-alpha-D-ribose 1-diphosphate → Orotidine 5-phosphate + Diphosphate | cytosol | 2.4.2.10 | 868178.3.4530_13.peg | -
Orotidine-5-Phosphate Decarboxylase | H+ + Orotidine 5-phosphate → CO2 + UMP | cytosol | 4.1.1.23 | 868178.3.1673_14.peg | -
dihydroorotic acid (menaquinone-8) | (S)-dihydroorotate + Menaquinone 8 → Menaquinol 8 + Orotate | cytosol | 1.3.5.2 | 868178.3.1279_12.peg | -
Uridine Kinase (ATP:Uridine) | ATP + Uridine → ADP + H+ + UMP | cytosol | 2.7.1.213, 2.7.1.48 | BD26_RS13630 or WP_001295424.1 or (BD26_RS09395 or WP_000808376.1) | -
cytidine kinase (dCTP:Cytidine) | Cytidine + dCTP → CMP + dCDP + H+ | cytosol | 2.7.1.48 | BD26_RS13630 or (BD26_RS09395 or WP_000808376.1) | -
cytidine kinase (dUTP:Cytidine) | Cytidine + dUTP → CMP + dUDP + H+ | cytosol | 2.7.1.48 | BD26_RS13630 or (WP_000808376.1 or BD26_RS09395) | -
cytidine kinase (dATP:Cytidine) | Cytidine + dATP → CMP + dADP + H+ | cytosol | 2.7.1.48 | BD26_RS13630 or (WP_000808376.1 or BD26_RS09395) | -
cytidine kinase (dGTP:Cytidine) | Cytidine + dGTP → CMP + dGDP + H+ | cytosol | 2.7.1.48 | BD26_RS13630 or (WP_000808376.1 or BD26_RS09395) | -
cytidine kinase (dTTP:Cytidine) | Cytidine + dTTP → CMP + dTDP + H+ | cytosol | 2.7.1.48 | BD26_RS13630 or (BD26_RS09395 or WP_000808376.1) | -
uridine kinase (GTP:Uridine) | GTP + Uridine → GDP + H+ + UMP | cytosol | 2.7.1.48 | BD26_RS13630 or WP_001295424.1 or (BD26_RS09395 or WP_000808376.1) | -
uridine kinase (ITP:Uridine) | ITP(3-) + Uridine → H+ + IDP(3-) + UMP | cytosol | 2.7.1.48 | BD26_RS13630 or WP_001295424.1 or (WP_000808376.1 or BD26_RS09395) | -
uridine kinase (UTP:Uridine) | Uridine + UTP → H+ + UDP + UMP | cytosol | 2.7.1.48 | BD26_RS13630 or (WP_000808376.1 or BD26_RS09395) | -
uridine kinase (dCTP:Uridine) | dCTP + Uridine → dCDP + H+ + UMP | cytosol | 2.7.1.48 | BD26_RS13630 or (WP_000808376.1 or BD26_RS09395) | -
uridine kinase (dUTP:Uridine) | dUTP + Uridine → dUDP + H+ + UMP | cytosol | 2.7.1.48 | BD26_RS13630 or (BD26_RS09395 or WP_000808376.1) | -
uridine kinase (dATP:Uridine) | dATP + Uridine → dADP + H+ + UMP | cytosol | 2.7.1.48 | BD26_RS13630 or (BD26_RS09395 or WP_000808376.1) | -
uridine kinase (dGTP:Uridine) | dGTP + Uridine → dGDP + H+ + UMP | cytosol | 2.7.1.48 | BD26_RS13630 or (WP_000808376.1 or BD26_RS09395) | -
uridine kinase (dTTP:Uridine) | dTTP + Uridine → dTDP + H+ + UMP | cytosol | 2.7.1.48 | BD26_RS13630 or (WP_000808376.1 or BD26_RS09395) | -
yUMP synthetase | alpha-D-Ribose 5-phosphate + uracil ⇌ H2O + Pseudouridine 5-phosphate | cytosol | 4.2.1.70 | (BD26_RS07155 and BD26_RS12310) or (BD26_RS18520 and BD26_RS17840 and BD26_RS00045 and BD26_RS13090 and (WP_000846343.1 or BD26_RS18870) and BD26_RS10170) | -

Genes: 868178.3.5337_5.peg, 868178.3.5536_4.peg, 868178.3.5537_1.peg, 868178.3.3500_19.peg, 868178.3.1279_12.peg, 868178.3.1393_6.peg, 868178.3.1673_14.peg, 868178.3.4530_13.peg, BD26_RS13630, WP_001295424.1, BD26_RS09395, WP_000808376.1, BD26_RS07155, BD26_RS12310, BD26_RS18520, BD26_RS17840, BD26_RS00045, BD26_RS13090, WP_000846343.1, BD26_RS18870, BD26_RS10170

Subsystem: Pyrimidine synthesis